One subsystem of KBase model GCF_000007985.2, a genome-scale metabolic model of Geobacter sulfurreducens PCA: 3 reactions and 5 genes.
The model file names no subsystems; reactions are grouped by the subsystem or pathway that their identifiers have in BiGG, VMH, KEGG or MetaCyc, so a group may be only a fragment of its pathway.

1. ATP:D-tagatose-6-phosphate 1-phosphotransferase, EC 2.7.1.11, 2.7.1.144, 2.7.1.56
   ATP + D-Tagatose 6-phosphate <=> ADP + H+ + D-Tagatose 1,6-biphosphate  (cytosol)
   Genes: GSU1703 and GSU2068

2. UDPglucose 4-epimerase, EC 5.1.3.2
   UDP-glucose <=> UDP-galactose  (cytosol)
   Genes: GSU1975 and GSU2240

3. UTP:alpha-D-galactose-1-phosphate uridylyltransferase, EC 2.7.7.10
   UTP + D-Galactose 1-phosphate <=> PPi + UDP-galactose  (cytosol)
   Genes: GSU3256

Genes: GSU1703, GSU2068, GSU1975, GSU2240, GSU3256

Subsystem: Galactose metabolism